Fructose and mannose metabolism - Methanosarcina mazei Tuc01
KEGG pathway mmaz00051
Organism: Methanosarcina mazei Tuc01 (Prokaryotes > Archaea > Methanobacteriota > Methanosarcina)
Derived from the reference map by orthology, which does not show that the pathway is active here.
Only part of this genome's gene assignments is listed here.
Class: Metabolism > Carbohydrate metabolism

## GDP-Man biosynthesis, Fru-6P => GDP-Man (module M01000, complete in this genome)
Step 1: D-Fructose 6-phosphate <=> D-Mannose 6-phosphate. D-Mannose 6-phosphate <=> D-Fructose 6-phosphate (R00772, EC 5.3.1.8). Catalysed by mannose-1-phosphate guanylyltransferase / mannose-6-phosphate isomerase: MmTuc01_0666.
Step 2: D-Mannose 6-phosphate <=> D-Mannose 1-phosphate (R01818, EC 5.4.2.8). Catalysed by phosphomannomutase / phosphoglucomutase: MmTuc01_1580.
Step 3: D-Mannose 1-phosphate => GDP-mannose. GTP + D-Mannose 1-phosphate <=> Diphosphate + GDP-mannose (R00885, EC 2.7.7.13). Catalysed by mannose-1-phosphate guanylyltransferase: MmTuc01_0384; mannose-1-phosphate guanylyltransferase / mannose-6-phosphate isomerase: MmTuc01_0666.

## Further reactions
D-Fructose => D-Fructose 6-phosphate. ATP + D-Fructose <=> ADP + D-Fructose 6-phosphate (R00760, EC 2.7.1.4). Catalysed by fructokinase: MmTuc01_3222.
D-Fructose 1,6-bisphosphate => D-Fructose 6-phosphate. D-Fructose 1,6-bisphosphate + H2O <=> D-Fructose 6-phosphate + Orthophosphate (R00762, EC 3.1.3.11). Catalysed by fructose-1,6-bisphosphatase II: MmTuc01_2233.
D-Fructose 1,6-bisphosphate <=> D-Glyceraldehyde 3-phosphate. D-Fructose 1,6-bisphosphate <=> Glycerone phosphate + D-Glyceraldehyde 3-phosphate (R01068, EC 4.1.2.13). Catalysed by fructose-bisphosphate aldolase / 6-deoxy-5-ketofructose 1-phosphate synthase: MmTuc01_0735; fructose-bisphosphate aldolase / 2-amino-3,7-dideoxy-D-threo-hept-6-ulosonate synthase: MmTuc01_1317, MmTuc01_1701.
D-Glyceraldehyde 3-phosphate <=> Glycerone phosphate (R01015, EC 5.3.1.1). Catalysed by triosephosphate isomerase (TIM): MmTuc01_1324.
D-Fructose 1-phosphate <=> Glycerone phosphate + D-Glyceraldehyde (R02568, EC 4.1.2.13). Catalysed by fructose-bisphosphate aldolase / 6-deoxy-5-ketofructose 1-phosphate synthase: MmTuc01_0735; fructose-bisphosphate aldolase / 2-amino-3,7-dideoxy-D-threo-hept-6-ulosonate synthase: MmTuc01_1317, MmTuc01_1701.
L-Fuculose 1-phosphate => (S)-Lactaldehyde + Glycerone phosphate. L-Fuculose 1-phosphate <=> Glycerone phosphate + (S)-Lactaldehyde (R02262, EC 4.1.2.17). Catalysed by L-fuculose-phosphate aldolase: MmTuc01_1598.

## Modules complete in this genome
GDP-Man biosynthesis, Fru-6P => GDP-Man (M01000)
